AGORA2 Bacillus cereus BAG4X12 1: Histidine metabolism
Organism: Bacillus cereus BAG4X12 1
21 reactions and 35 genes.

1. 4-imidazolone-5-propanoate:oxygen oxidoreductase (4IDZLOR)
   Hydrogen peroxide + Hydantoin-5-propionate <-> 4-Imidazolone-5-propanoate + H2O + O2  (cytosol)
   Genes: WP_000940073.1

2. Imidazolonepropionase (IZPN), EC 3.5.2.7
   4-Imidazolone-5-propanoate + H2O -> N-Formimidoyl-L-glutamate + H+  (cytosol)
   Genes: (IE9_RS16940 or WP_000887540.1) or (WP_000711563.1 or IE9_RS00065)

3. formimidoylglutamase (FGLU), EC 3.5.3.8
   N-Formimidoyl-L-glutamate + H2O + H+ -> Formamide + L-glutamate  (cytosol)
   Genes: IE9_RS16935 or IE9_RS00815

4. Histidinol-phosphate aminotransferase (EC 2.6.1.9) (HSTPTr)
   2-Oxoglutarate + L-Histidinol phosphate <-> L-glutamate + 3-(Imidazol-4-yl)-2-oxopropyl phosphate  (cytosol)
   Genes: 1053186.3.1297_9.peg or 1053186.3.2668_9.peg

5. ATP phosphoribosyltransferase (ATPPRT), EC 2.4.2.17
   ATP + 5-Phospho-alpha-D-ribose 1-diphosphate -> Diphosphate + 1-(5-Phosphoribosyl)-ATP  (cytosol)
   Genes: 1053186.3.1183_2.peg

6. phosphoribosyl-ATP pyrophosphatase (PRATPP), EC 3.6.1.31
   H2O + 1-(5-Phosphoribosyl)-ATP -> H+ + Diphosphate + 1-(5-Phosphoribosyl)-AMP  (cytosol)
   Genes: 1053186.3.1191_4.peg

7. phosphoribosyl-AMP cyclohydrolase (PRAMPC), EC 3.5.4.19
   H2O + 1-(5-Phosphoribosyl)-AMP -> 1-(5-Phosphoribosyl)-5-[(5-phosphoribosylamino)methylideneamino]imidazole-4-carboxamide  (cytosol)
   Genes: 1053186.3.1190_5.peg

8. 1-(5-phosphoribosyl)-5-[(5-phosphoribosylamino)methylideneamino)imidazole-4-carboxamide isomerase (PRMICI), EC 5.3.1.16
   1-(5-Phosphoribosyl)-5-[(5-phosphoribosylamino)methylideneamino]imidazole-4-carboxamide <-> 5-[(5-phospho-1-deoxyribulos-1-ylamino)methylideneamino]-1-(5-phosphoribosyl)imidazole-4-carboxamide  (cytosol)
   Genes: 1053186.3.1188_6.peg

9. Imidazole-glycerol-3-phosphate synthase (IG3PS), EC 2.4.2.-
   L-glutamine + 5-[(5-phospho-1-deoxyribulos-1-ylamino)methylideneamino]-1-(5-phosphoribosyl)imidazole-4-carboxamide -> 5-Amino-1-(5-Phospho-D-ribosyl)imidazole-4-carboxamide + D-erythro-1-(Imidazol-4-yl)glycerol 3-phosphate + L-glutamate + H+  (cytosol)
   Genes: 1053186.3.1187_7.peg

10. imidazoleglycerol-phosphate dehydratase (IGPDH), EC 4.2.1.19
   D-erythro-1-(Imidazol-4-yl)glycerol 3-phosphate -> H2O + 3-(Imidazol-4-yl)-2-oxopropyl phosphate  (cytosol)
   Genes: 1053186.3.1186_8.peg

11. histidinol-phosphatase (HISTP), EC 3.1.3.15
   H2O + L-Histidinol phosphate -> L-Histidinol + phosphate  (cytosol)
   Genes: 1053186.3.1192_11.peg or 1053186.3.1894_14.peg

12. histidinol dehydrogenase (HISTD), EC 1.1.1.23
   H2O + L-Histidinol + 2 NAD+ -> 3 H+ + L-histidine + 2 NADH  (cytosol)
   Genes: 1053186.3.1185_15.peg

13. Formation of Methyl-Histidine (3MHISc)
   S-Adenosyl-L-methionine + L-histidine <-> 3-Methylhistidine + S-Adenosyl-L-homocysteine + H+  (cytosol)
   Genes: WP_000444386.1 or IE9_RS05285

14. Histidase (HISD), EC 4.3.1.3
   L-histidine -> Ammonium + Urocanate  (cytosol)
   Genes: WP_000631875.1 or IE9_RS16950

15. Urocanase (URCN), EC 4.2.1.49
   H2O + Urocanate -> 4-Imidazolone-5-propanoate  (cytosol)
   Genes: IE9_RS16945 or WP_000416946.1

16. Acetyl-CoA:L-histidine N-acetyltransferase (HISNAT)
   Acetyl-CoA + L-histidine <-> CoA + H+ + N-Acetyl-L-histidine  (cytosol)
   Genes: WP_000286715.1 or IE9_RS27985

17. L-histidinol:NAD+ oxidoreductase (HISTDOX)
   L-Histidinol + NAD+ <-> H+ + L-Histidinal + NADH  (cytosol)
   Genes: (IE9_RS06255 or WP_000490301.1 or WP_000402913.1) or (IE9_RS06255 or WP_000490301.1 or WP_000402913.1)

18. L-histidinal:NAD+ oxidoreductase (HISTLOX)
   H2O + L-Histidinal + NAD+ -> 2 H+ + L-histidine + NADH  (cytosol)
   Genes: (WP_000490301.1 or IE9_RS06255 or WP_000402913.1) or (WP_000490301.1 or IE9_RS06255 or WP_000402913.1)

19. Imidazole Acetaldeyde Dehydrogenase (IMACTD), EC 1.2.1.3
   H2O + imidazole-4-acetaldehyde + NAD+ -> 2 H+ + imidazol-4-ylacetate + NADH  (cytosol)
   Genes: IE9_RS05640 or WP_000028382.1 or WP_000716459.1 or IE9_RS16400

20. iad[c] amidohydrolase (INHINDH), EC 3.5.1.4
   H2O + Indole-3-acetamide -> indole-3-acetate + Ammonium  (cytosol)
   Genes: IE9_RS18820

21. N-Formyl-L-aspartate amidohydrolase (NFASPAH)
   H2O + N-Formyl-L-aspartate <-> L-aspartate + Formate  (cytosol)
   Genes: IE9_RS09925